One subsystem of KBase model GCF_000208405.1, a genome-scale metabolic model of Selenomonas sputigena ATCC 35185: 41 reactions and 29 genes.
The model file names no subsystems; reactions are grouped by the subsystem or pathway that their identifiers have in BiGG, VMH, KEGG or MetaCyc, so a group may be only a fragment of its pathway.

1. ATP:CMP phosphotransferase, EC 2.7.4.14, 2.7.4.25
   ATP + CMP + H+ <-> ADP + CDP  (cytosol)
   Genes: SELSP_RS09525 and SELSP_RS06305

2. ATP:CDP phosphotransferase, EC 2.7.4.6
   ATP + CDP <-> ADP + CTP  (cytosol)
   Genes: SELSP_RS06245

3. 2'-Deoxyuridine 5'-triphosphate:oxydized-thioredoxin 2'-oxidoreductase, EC 1.17.4.2
   CTP + trdrd -> H2O + dCTP + trdox  (cytosol)
   Genes: SELSP_RS10900

4. ATP:dCDP phosphotransferase, EC 2.7.4.6
   ATP + dCDP <-> ADP + dCTP  (cytosol)
   Genes: SELSP_RS06245

5. NADPH:oxidized-thioredoxin oxidoreductase, EC 1.6.4.5, 1.8.1.9
   NADPH + H+ + trdox <-> NADP + trdrd  (cytosol)
   Genes: SELSP_RS01115 and SELSP_RS01520

6. 2'-Deoxyuridine 5'-triphosphate:oxydized-thioredoxin 2'-oxidoreductase, EC 1.17.4.2
   UTP + trdrd -> H2O + dUTP + trdox  (cytosol)
   Genes: SELSP_RS10900

7. ATP:dUDP phosphotransferase, EC 2.7.4.6
   ATP + dUDP <-> ADP + dUTP  (cytosol)
   Genes: SELSP_RS06245

8. dUTP nucleotidohydrolase, EC 3.6.1.19, 3.6.1.23
   H2O + dUTP -> PPi + 2 H+ + dUMP  (cytosol)
   Genes: SELSP_RS06425

9. 2'-Deoxyuridine 5'-monophosphate phosphohydrolase, EC 3.1.3.5
   H2O + dUMP -> Phosphate + Deoxyuridine  (cytosol)
   Genes: SELSP_RS03740 or SELSP_RS05895

10. deoxyuridine:orthophosphate 2-deoxy-D-ribosyltransferase, EC 2.4.2.1, 2.4.2.23, 2.4.2.3
   Phosphate + Deoxyuridine <-> Uracil + deoxyribose-1-phosphate  (cytosol)
   Genes: SELSP_RS04165 or SELSP_RS11200

11. uracil hydro-lyase (adding D-ribose 5-phosphate;pseudouridine-5'-phosphate-forming), EC 3.2.-.-, 4.2.1.70
   Uracil + ribose-5-phosphate -> H2O + Pseudouridine 5'-phosphate  (cytosol)
   Genes: (SELSP_RS04360 and SELSP_RS05815) or (SELSP_RS06320 and SELSP_RS04310 and SELSP_RS06000)

12. UMP:diphosphate phospho-alpha-D-ribosyltransferase, EC 2.4.2.9
   Uracil + PRPP -> PPi + H+ + UMP  (cytosol)
   Genes: SELSP_RS00130 and SELSP_RS04315

13. Uridine 5'-monophosphate phosphohydrolase, EC 3.1.3.5
   H2O + UMP -> Phosphate + Uridine  (cytosol)
   Genes: SELSP_RS03740

14. Uridine:phosphate alpha-D-ribosyltransferase, EC 2.4.2.2, 2.4.2.3
   Phosphate + Uridine <-> Uracil + Ribose 1-phosphate  (cytosol)
   Genes: SELSP_RS11200

15. Cytidine:orthophosphate alpha-D-ribosyltransferase, EC 2.4.2.2
   Phosphate + Cytidine <-> Cytosine + Ribose 1-phosphate  (cytosol)
   Genes: SELSP_RS11200

16. GTP:uridine 5'-phosphotransferase, EC 2.7.1.48
   GTP + Uridine <-> GDP + H+ + UMP  (cytosol)
   Genes: SELSP_RS05000

17. ATP:uridine 5'-phosphotransferase, EC 2.7.1.48
   ATP + Uridine <-> ADP + H+ + UMP  (cytosol)
   Genes: SELSP_RS05000

18. ITP:uridine 5'-phosphotransferase, EC 2.7.1.48
   ITP + Uridine <-> H+ + IDP + UMP  (cytosol)
   Genes: SELSP_RS05000

19. ITP:cytidine 5'-phosphotransferase, EC 2.7.1.48
   ITP + Cytidine <-> CMP + H+ + IDP  (cytosol)
   Genes: SELSP_RS06305 and SELSP_RS09525

20. ATP:UMP phosphotransferase, EC 2.7.4.14, 2.7.4.22, 2.7.4.4
   ATP + H+ + UMP -> ADP + UDP  (cytosol)

21. 5,10-methylenetetrahydrofolate,NADPH:dUMP C-methyltransferase, EC 2.1.1.148
   5-10-Methylenetetrahydrofolate + dUMP + FADH2 -> FAD + H+ + Tetrahydrofolate + dTMP  (cytosol)

22. Thymidylate 5'-phosphohydrolase, EC 3.1.3.35, 3.1.3.5
   H2O + dTMP -> Phosphate + Thymidine  (cytosol)
   Genes: SELSP_RS03740

23. ATP:dTMP phosphotransferase, EC 2.7.4.12, 2.7.4.13, 2.7.4.9
   ATP + H+ + dTMP <-> ADP + dTDP  (cytosol)
   Genes: SELSP_RS10510

24. ATP:dTDP phosphotransferase, EC 2.7.4.6
   ATP + dTDP <-> ADP + TTP  (cytosol)
   Genes: SELSP_RS06245

25. UTP:ammonia ligase(ADP-forming), EC 6.3.4.2
   ATP + NH3 + UTP <-> ADP + Phosphate + CTP + 2 H+  (cytosol)
   Genes: SELSP_RS07205

26. ATP:dCMP phosphotransferase, EC 2.7.4.14, 2.7.4.25
   ATP + H+ + dCMP <-> ADP + dCDP  (cytosol)
   Genes: SELSP_RS06305 and SELSP_RS09525

27. 2'-Deoxycytidine 5'-monophosphate phosphohydrolase, EC 3.1.3.-, 3.1.3.5
   H2O + dCMP -> Phosphate + Deoxycytidine  (cytosol)
   Genes: SELSP_RS03740

28. Deoxycytidine aminohydrolase, EC 3.5.4.14, 3.5.4.5
   H2O + H+ + Deoxycytidine -> NH3 + Deoxyuridine  (cytosol)
   Genes: SELSP_RS11195

29. dCMP aminohydrolase, EC 3.5.4.12
   H2O + H+ + dCMP -> NH3 + dUMP  (cytosol)
   Genes: SELSP_RS09660

30. Orotidine-5'-phosphate:diphosphate phospho-alpha-D-ribosyl-transferase, EC 2.4.2.10
   PRPP + Orotate -> PPi + H+ + Orotidylic acid  (cytosol)
   Genes: SELSP_RS04825

31. orotidine-5'-phosphate carboxy-lyase (UMP-forming), EC 4.1.1.23
   H+ + Orotidylic acid -> CO2 + UMP  (cytosol)
   Genes: SELSP_RS04820

32. (S)-Dihydroorotate amidohydrolase, EC 3.5.2.3
   H2O + S-Dihydroorotate <-> H+ + N-Carbamoyl-L-aspartate  (cytosol)
   Genes: SELSP_RS04805

33. Cytidine-5'-monophosphate phosphohydrolase, EC 3.1.3.5, 3.1.3.91
   H2O + CMP -> Phosphate + Cytidine  (cytosol)
   Genes: SELSP_RS03740

34. GTP:cytidine 5'-phosphotransferase, EC 2.7.1.-, 2.7.1.48
   GTP + Cytidine <-> GDP + CMP + H+  (cytosol)
   Genes: SELSP_RS05000

35. ATP:cytidine 5'-phosphotransferase, EC 2.7.1.-, 2.7.1.213, 2.7.1.48
   ATP + Cytidine <-> ADP + CMP + H+  (cytosol)
   Genes: SELSP_RS05000

36. UTP:cytidine 5'-phosphotransferase, EC 2.7.1.48
   UTP + Cytidine <-> UDP + CMP + H+  (cytosol)
   Genes: SELSP_RS05000

37. Cytidine aminohydrolase, EC 3.5.4.5
   H2O + H+ + Cytidine -> NH3 + Uridine  (cytosol)
   Genes: SELSP_RS11195

38. hydrogen-carbonate:L-glutamine amido-ligase (ADP-forming, carbamate-phosphorylating), EC 6.3.5.5
   H2O + 2 ATP + L-Glutamine + H2CO3 -> 2 ADP + Phosphate + L-Glutamate + 2 H+ + Carbamoylphosphate  (cytosol)
   Genes: SELSP_RS04815 and SELSP_RS04810

39. Carbamoyl-phosphate:L-aspartate carbamoyltransferase, EC 2.1.3.2
   L-Aspartate + Carbamoylphosphate -> Phosphate + H+ + N-Carbamoyl-L-aspartate  (cytosol)
   Genes: SELSP_RS04800

40. ATP:UDP phosphotransferase, EC 2.7.4.6
   ATP + UDP <-> ADP + UTP  (cytosol)
   Genes: SELSP_RS06245

41. UTP:L-glutamine amido-ligase (ADP-forming), EC 6.3.4.2
   H2O + ATP + L-Glutamine + UTP -> ADP + Phosphate + L-Glutamate + CTP + 2 H+  (cytosol)
   Genes: SELSP_RS07205

Subsystem: Pyrimidine metabolism